One subsystem of Shigella_1 (cgj-tang/MAMBO_MCMC_run), a genome-scale metabolic model of Shigella flexneri 2a str. 301: 9 reactions and 16 genes.
The model file names no subsystems; reactions are grouped by the subsystem or pathway that their identifiers have in BiGG, VMH, KEGG or MetaCyc, so a group may be only a fragment of its pathway.

- 2 H2O + ATP + 5-Oxoproline → ADP + Phosphate + L-Glutamate + H+ in the cytosol_0. 5 oxo L proline amidohydrolase ATP hydrolysing (EC 3.5.2.9), encoded by fig|198214.7.peg.3483.
- ATP + L-Glutamate + L-Cysteine → ADP + Phosphate + H+ + gamma-Glutamylcysteine in the cytosol_0. L-Glutamate:L-cysteine gamma-ligase (ADP-forming) (EC 6.3.2.2), encoded by (fig|198214.7.peg.3234) or (fig|198214.7.peg.3235).
- ATP + Glycine + gamma-Glutamylcysteine → ADP + Phosphate + GSH + H+ in the cytosol_0. gamma-L-Glutamyl-L-cysteine:glycine ligase (ADP-forming) (EC 6.3.2.3), encoded by fig|198214.7.peg.3495.
- H2O + Glutathionylspermidine ⇌ GSH + Spermidine in the cytosol_0. gamma-L-Glutamyl-L-cysteinyl-glycine:spermidine amidase (EC 3.5.1.-, 3.5.1.78), encoded by fig|198214.7.peg.3609.
- H2O2 + 2 GSH → 2 H2O + Oxidized glutathione in the cytosol_0. Glutathione:hydrogen-peroxide oxidoreductase (EC 1.11.1.9), encoded by (fig|198214.7.peg.1796) or (fig|198214.7.peg.1796).
- NADP + 2 GSH ⇌ NADPH + H+ + Oxidized glutathione in the cytosol_0. glutathione:NADP+ oxidoreductase (EC 1.6.4.2, 1.8.1.7), encoded by fig|198214.7.peg.4156.
- H2O + GSH ⇌ L-Glutamate + Cys-Gly in the cytosol_0. glutathione gamma glutamylaminopeptidase (EC 2.3.2.2, 3.4.19.13), encoded by fig|198214.7.peg.4084.
- H2O + Cys-Gly ⇌ Glycine + L-Cysteine in the cytosol_0. L cysteinylglycine dipeptidase (EC 3.4.11.1, 3.4.11.2, 3.4.11.23), encoded by (fig|198214.7.peg.178) or (fig|198214.7.peg.4989) or ((fig|198214.7.peg.2928) or (fig|198214.7.peg.2929)) or (fig|198214.7.peg.1082) or ((fig|198214.7.peg.4943) or (fig|198214.7.peg.903)) or (fig|198214.7.peg.3069) or ((fig|198214.7.peg.4943) or (fig|198214.7.peg.903)).
- ATP + GSH + Spermidine → ADP + Phosphate + H+ + Glutathionylspermidine in the cytosol_0. gamma-L-Glutamyl-L-cysteinyl-glycine:spermidine ligase (ADP-forming) (EC 6.3.1.8, 6.3.1.9), encoded by fig|198214.7.peg.3609.

Genes: fig|198214.7.peg.3495, fig|198214.7.peg.3234, fig|198214.7.peg.3235, fig|198214.7.peg.3609, fig|198214.7.peg.178, fig|198214.7.peg.4989, fig|198214.7.peg.2928, fig|198214.7.peg.2929, fig|198214.7.peg.1082, fig|198214.7.peg.4943, fig|198214.7.peg.903, fig|198214.7.peg.3069, fig|198214.7.peg.1796, fig|198214.7.peg.4084, fig|198214.7.peg.4156, fig|198214.7.peg.3483

Subsystem: Glutathione metabolism